Threonine and Lysine Metabolism in Saccharomyces cerevisiae S288C
Subsystem of Results_151006_Aerobic_0.25_iMM904_NADcorrected_1127_FTHFLm_g (tlawrence3/Tasmanian-Devil), a genome-scale metabolic model of Saccharomyces cerevisiae S288C. It holds 4 reactions and 3 genes.
The model file names no subsystems; reactions are grouped by the subsystem or pathway that their identifiers have in BiGG, VMH, KEGG or MetaCyc, so a group may be only a fragment of its pathway.

1. Homoserine kinase (R_HSK), EC 2.7.1.39
   ATP + L_Homoserine → ADP + H + O Phospho L homoserine  (cytosol)
   Genes: THR1

2. Threonine synthase (R_THRS), EC 4.2.3.1
   H2O + O Phospho L homoserine → Phosphate + L_Threonine  (cytosol)
   Genes: THR4

3. L threonine deaminase  mitochondrial (R_THRD_Lm), EC 4.3.1.19
   L_Threonine → 2_Oxobutanoate + Ammonium  (mitochondrion)
   Genes: ILV1

4. 2 Oxobutanoate dehydrogenase (R_OBDHm)
   2_Oxobutanoate + Coenzyme_A + NAD+ → CO2 + Nicotinamide adenine dinucleotide reduced + Propanoyl_CoA  (mitochondrion)

Genes: THR1, ILV1, THR4